EMBL GEMs Shuttleworthia satelles DSM 14600: Vitamins and Cofactor Biosynthesis
Organism: Shuttleworthia satelles DSM 14600
3 reactions and 3 genes.
The model file names no subsystems; reactions are grouped by the subsystem or pathway that their identifiers have in BiGG, VMH, KEGG or MetaCyc, so a group may be only a fragment of its pathway.

1. Acyl Carrier Protein Synthase, EC 3.6.1.-
   CoA + H2O → 2 H+ + Pantetheine 4'-phosphate + Adenosine 3',5'-bisphosphate  (cytosol)
   Genes: WP_006905361.1

2. 2C-methyl-D-erythritol 2,4 cyclodiphosphate dehydratase
   2-C-methyl-D-erythritol 2,4-cyclodiphosphate + H+ + Ferredoxin (reduced form 4:2) → 1-hydroxy-2-methyl-2-(E)-butenyl 4-diphosphate + H2O + Ferredoxin (oxidized form 4:2)  (cytosol)
   Genes: WP_006906299.1

3. Phosphopantothenate-cysteine ligase, EC 6.3.2.5
   D-4'-Phosphopantothenate + CTP + L-Cysteine → N-((R)-4-Phosphopantothenoyl)-L-cysteine + CDP + H+ + Phosphate  (cytosol)
   Genes: WP_006907060.1

Genes: WP_006905361.1, WP_006906299.1, WP_006907060.1